One subsystem of SRR9220127.asm1 (Gibbons-Lab/2021_microbiome_course_data), a genome-scale metabolic model of an organism or community that the file does not name: 27 reactions and 37 genes.
The model file names no subsystems; reactions are grouped by the subsystem or pathway that their identifiers have in BiGG, VMH, KEGG or MetaCyc, so a group may be only a fragment of its pathway.

1. Alkaline phosphatase (Dihydroneopterin)
   2-Amino-4-hydroxy-6-(erythro-1,2,3-trihydroxypropyl)dihydropteridine triphosphate + 3 H2O => Dihydroneopterin + 2 H+ + 3 Phosphate  (cytosol)
   Genes: k141_746_10

2. GTP cyclohydrolase II
   GTP + 3 H2O => 2 5 Diamino 6 hydroxy 4 5 phosphoribosylamino pyrimidine + Formate + 2 H+ + Diphosphate  (cytosol)
   Genes: k141_331_5

3. ATP:GTP 3'-diphosphotransferase, EC 2.7.6.5
   ATP + GTP => AMP + Guanosine 3'-diphosphate 5'-triphosphate + H+  (cytosol)
   Genes: k141_160_54
   Rhea 22088, 22089; KEGG R00429; MetaNetX MNXR100457

4. Hydroxymethylpyrimidine kinase (ATP)
   4-Amino-5-hydroxymethyl-2-methylpyrimidine + ATP => 4-Amino-2-methyl-5-phosphomethylpyrimidine + ADP + H+  (cytosol)
   Genes: k141_691_38

5. 6-hydroxymethyl-dihydropterin pyrophosphokinase
   6-hydroxymethyl dihydropterin + ATP => 6-hydroxymethyl-dihydropterin pyrophosphate + AMP + H+  (cytosol)
   Genes: k141_502_6

6. Lipoate-ATP adenylate transferase
   ATP + H+ + Lipoate => Lipoyl-AMP + Diphosphate  (cytosol)
   Genes: k141_137_156

7. Nicotinamide ribonucleotide phosphohydrolase
   H2O + NMN => Phosphate + N Ribosylnicotinamide  (cytosol)
   Genes: k141_52_10

8. Purine-nucleoside phosphorylase
   Phosphate + N Ribosylnicotinamide <=> Nicotinamide + Alpha-D-Ribose 1-phosphate + H+  (cytosol)
   Genes: k141_137_158

9. Nucleotide phosphatase
   Nicotinate D-ribonucleoside + Phosphate <=> Nicotinate + Alpha-D-Ribose 1-phosphate + H+  (cytosol)
   Genes: k141_137_158

10. Pantothenate synthase
   Beta-Alanine + ATP + (R)-Pantoate => AMP + (R)-Pantothenate + Diphosphate + H+  (cytosol)
   Genes: k141_398_15

11. Pantothenate kinase
   ATP + (R)-Pantothenate => D-4'-Phosphopantothenate + ADP + H+  (cytosol)
   Genes: k141_322_5

12. Phosphopantothenate-cysteine ligase
   D-4'-Phosphopantothenate + CTP + L-Cysteine => N-((R)-4-Phosphopantothenoyl)-L-cysteine + CMP + Diphosphate + H+  (cytosol)
   Genes: k141_314_5

13. Pyridoxal kinase
   ATP + Pyridoxal => ADP + Pyridoxal 5'-phosphate + H+  (cytosol)
   Genes: k141_69_5

14. Riboflavin kinase
   ATP + Riboflavin C17H20N4O6 => ADP + FMN C17H19N4O9P + H+  (cytosol)
   Genes: k141_99_3

15. FMN adenylyltransferase
   ATP + FMN C17H19N4O9P + H+ => FAD + Diphosphate  (cytosol)
   Genes: k141_99_3

16. Riboflavin synthase
   4-(1-D-Ribitylamino)-5-aminouracil + 3,4-dihydroxy-2-butanone 4-phosphate => 6,7-Dimethyl-8-(1-D-ribityl)lumazine + 2 H2O + Phosphate  (cytosol)
   Genes: k141_774_86

17. Staphyloferrin A Mediated Iron Acquisition
   Fe2+ + Staphyloferrin A <=> Iron bound extracellular staphyloferrin A  (extracellular space)
   Genes: k141_702_91 and k141_702_93 and k141_729_61

18. Staphyloferrin B Mediated Iron Acquisition
   Fe2+ + Staphyloferrin B <=> Iron bound extracellular staphyloferrin B  (extracellular space)
   Genes: k141_702_91 and k141_702_93 and k141_729_61

19. Superoxide dismutase
   2 Superoxide anion + 2 H+ => Hydrogen peroxide + O2  (cytosol)
   Genes: k141_514_60

20. Hydrogen peroxide reductase (thioredoxin), EC 1.11.1.15, 1.11.1.16
   Hydrogen peroxide + Reduced thioredoxin => 2 H2O + Oxidized thioredoxin  (cytosol)
   Genes: k141_418_17 or k141_538_198 or k141_585_6 or k141_651_7 or k141_833_8 or k141_834_4 or (k141_418_17 and k141_585_6) or (k141_418_17 and k141_648_202) or (k141_418_17 and k141_834_4) or (k141_585_6 and k141_834_4) or (k141_648_202 and k141_741_41) or (k141_648_202 and k141_871_2) or (k141_651_7 and k141_834_4) or (k141_418_17 and k141_702_74 and k141_702_75) or (k141_418_17 and k141_702_74 and k141_834_4) or (k141_702_74 and k141_702_75 and k141_741_41) or (k141_702_74 and k141_741_41 and k141_834_4)
   MetaNetX MNXR104815

21. Thiazole phosphate synthesis
   ATP + L-Cysteine + 1-deoxy-D-xylulose 5-phosphate + L-Tyrosine => 4-Hydroxy-benzyl alcohol + 4-Methyl-5-(2-phosphoethyl)-thiazole + L-Alanine + AMP + CO2 + H2O + Diphosphate + H+  (cytosol)
   Genes: k141_648_256

22. Uroporphyrinogen methyltransferase
   2 S-Adenosyl-L-methionine + Uroporphyrinogen III => 2 S-Adenosyl-L-homocysteine + Dihydrosirohydrochlorin + H+  (cytosol)
   Genes: k141_264_116

23. Glycine-cleavage complex
   GcvH N6-(lipoyl)lysine + Glycine + H+ => CO2 + S-Aminomethyldihydrolipoylprotein (gcvH)  (cytosol)
   Genes: k141_330_6 and k141_337_66 and k141_480_2

24. Glycine cleavage complex
   S-Aminomethyldihydrolipoylprotein (gcvH) + 5,6,7,8-Tetrahydrofolate => Dihydrolipolprotein (gcvH) + 5,10-Methylenetetrahydrofolate + Ammonium  (cytosol)
   Genes: k141_255_6 and k141_330_6

25. Glycine-cleavage complex
   Dihydrolipolprotein (gcvH) + NAD+ <=> GcvH N6-(lipoyl)lysine + H+ + NADH  (cytosol)
   Genes: k141_137_25 and k141_330_6

26. GcvH-L complex ADP ribosylation
   N-Lipoyl gcvh-L protein + NAD+ => N-Lipoyl ADP-ribose gcvh-L protein + Nicotinamide  (cytosol)

27. GcvH-L complex reverse ADP ribosylation
   N-Lipoyl ADP-ribose gcvh-L protein + H2O => ADPribose + N-Lipoyl gcvh-L protein + H+  (cytosol)
   Genes: k141_48_40

Subsystem: Cofactor and Prosthetic Group Metabolism